Pathway: Carbon metabolism - Desulfovibrio legallii GTC18478
KEGG pathway dlg01200
Organism: Desulfovibrio legallii GTC18478
The steps and any description are KEGG's general ones. This genome's genes are matched to them by orthology.
Only part of this genome's gene assignments is listed here.
Class: Pathway map

Carbon metabolism is the most basic aspect of life. This map presents an overall view of central carbon metabolism, where the number of carbons is shown for each compound denoted by a circle, excluding a cofactor (CoA, CoM, THF, or THMPT) that is replaced by an asterisk. The map contains carbon utilization pathways of glycolysis (map00010), pentose phosphate pathway (map00030), and citrate cycle (map00020), and six known carbon fixation pathways (map00710 and map00720) as well as some pathways of methane metabolism (map00680). The six carbon fixation pathways are: (1) reductive pentose phosphate cycle (Calvin cycle) in plants and cyanobacteria that perform oxygenic photosynthesis, (2) reductive citrate cycle in photosynthetic green sulfur bacteria and some chemolithoautotrophs, (3) 3-hydroxypropionate bi-cycle in photosynthetic green nonsulfur bacteria, two variants of 4-hydroxybutyrate pathways in Crenarchaeota called (4) hydroxypropionate-hydroxybutyrate cycle and (5) dicarboxylate-hydroxybutyrate cycle, and (6) reductive acetyl-CoA pathway in methanogenic bacteria.

Phosphate acetyltransferase-acetate kinase pathway, acetyl-CoA => acetate (module M00579, complete in this genome):
Step 1: Acetyl-CoA <=> Acetyl phosphate. Acetyl-CoA + Orthophosphate <=> CoA + Acetyl phosphate (R00230, EC 2.3.1.8). Catalysed by phosphate acetyltransferase: pta (GTC18478_11910).
Step 2: Acetyl phosphate <=> Acetate. ATP + Acetate <=> ADP + Acetyl phosphate (R00315, EC 2.7.2.1). Catalysed by acetate kinase: GTC18478_11900.

Citrate cycle, first carbon oxidation, oxaloacetate => 2-oxoglutarate (module M00010, partly present):
Step 1: Oxaloacetate + Acetyl-CoA <=> Citrate. Citrate + CoA <=> Acetyl-CoA + H2O + Oxaloacetate (R00351, EC 2.3.3.3). Catalysed by citrate (Re)-synthase: GTC18478_07970.
Step 2: Citrate => Isocitrate. Reaction R01325 then R01900 or R01324.
Step 3: Isocitrate => 2-Oxoglutarate. Isocitrate + NADP+ <=> Oxalosuccinate + NADPH + H+ (R01899, EC 1.1.1.42). Catalysed by isocitrate dehydrogenase: icd (GTC18478_07960). Then: Oxalosuccinate <=> 2-Oxoglutarate + CO2 (R00268, EC 1.1.1.42). Catalysed by isocitrate dehydrogenase: icd. Alternatively: Isocitrate + NADP+ <=> 2-Oxoglutarate + CO2 + NADPH + H+ (R00267, EC 1.1.1.42). Catalysed by isocitrate dehydrogenase: icd.

Further reactions:
* 3-Phospho-D-glyceroyl phosphate <=> D-Glyceraldehyde 3-phosphate. D-Glyceraldehyde 3-phosphate + Orthophosphate + NAD+ <=> 3-Phospho-D-glyceroyl phosphate + NADH + H+ (R01061, EC 1.2.1.12). Catalysed by glyceraldehyde 3-phosphate dehydrogenase (phosphorylating): gap_2 (GTC18478_11620).
* D-Fructose 1,6-bisphosphate => D-Fructose 6-phosphate. D-Fructose 1,6-bisphosphate + H2O <=> D-Fructose 6-phosphate + Orthophosphate (R00762, EC 3.1.3.11). Catalysed by fructose-1,6-bisphosphatase II: glpX (GTC18478_14050).
* D-Fructose 6-phosphate => D-Fructose 1,6-bisphosphate. ATP + D-Fructose 6-phosphate <=> ADP + D-Fructose 1,6-bisphosphate (R00756, EC 2.7.1.11). Catalysed by 6-phosphofructokinase 1: GTC18478_18110.
* Phosphoenolpyruvate => Pyruvate. ATP + Pyruvate <=> ADP + Phosphoenolpyruvate (R00200, EC 2.7.1.40). Catalysed by pyruvate kinase: pyk (GTC18478_19600).
* Glycine => Ammonia. Glycine + Tetrahydrofolate + NAD+ <=> 5,10-Methylenetetrahydrofolate + Ammonia + CO2 + NADH + H+ (R01221, EC 1.4.1.27). Catalysed by glycine cleavage system T protein (aminomethyltransferase): gcvT (GTC18478_13850).
* Acetate => Acetyl-CoA. ATP + Acetate + CoA <=> AMP + Diphosphate + Acetyl-CoA (R00235, EC 6.2.1.1). Catalysed by acetyl-CoA synthetase: acs (GTC18478_05150).
* [Protein]-S8-aminomethyldihydrolipoyllysine + Tetrahydrofolate <=> Dihydrolipoylprotein + 5,10-Methylenetetrahydrofolate + Ammonia (R04125, EC 2.1.2.10). Catalysed by glycine cleavage system T protein (aminomethyltransferase): gcvT.
* L-Serine => Ammonia + Pyruvate. L-Serine <=> Pyruvate + Ammonia (R00220, EC 4.3.1.19). Catalysed by threonine dehydratase: ilvA (GTC18478_17730).

Modules complete in this genome:
* Phosphate acetyltransferase-acetate kinase pathway, acetyl-CoA => acetate (M00579)
